One subsystem of SRR9275315.asm1 (Gibbons-Lab/2021_microbiome_course_data), a genome-scale metabolic model of an organism or community that the file does not name: 30 reactions and 48 genes.
The model file names no subsystems; reactions are grouped by the subsystem or pathway that their identifiers have in BiGG, VMH, KEGG or MetaCyc, so a group may be only a fragment of its pathway.

- Ethanol + Nicotinamide adenine dinucleotide phosphate <=> Acetaldehyde + H+ + Nicotinamide adenine dinucleotide phosphate - reduced in the cytosol. Alcohol dehydrogenase (ethanol, NADP) (EC 1.1.1.1, 1.1.1.184, 1.1.1.2, 1.1.1.21, 1.1.1.71), encoded by k141_176_77. KEGG R00746; MetaNetX MNXR95726.
- D-Glycerate 2-phosphate <=> H2O + Phosphoenolpyruvate in the cytosol. Enolase (EC 4.2.1.11), encoded by k141_182_50. Rhea 10164, 10165; KEGG R00658; MetaNetX MNXR97932.
- ADP + H+ + Phosphoenolpyruvate => ATP + Pyruvate in the cytosol. Pyruvate kinase (EC 2.7.1.40), encoded by k141_31_99 or k141_78_30. Rhea 18157, 18158; KEGG R00200; MetaNetX MNXR103371.
- L-Lactate + Nicotinamide adenine dinucleotide <=> H+ + Nicotinamide adenine dinucleotide - reduced + Pyruvate in the cytosol. L-lactate dehydrogenase (EC 1.1.1.27), encoded by k141_123_30. Rhea 23444, 23445; KEGG R00703; MetaNetX MNXR101040.
- Coenzyme A + Nicotinamide adenine dinucleotide + Pyruvate => Acetyl-CoA + CO2 + Nicotinamide adenine dinucleotide - reduced in the cytosol. Pyruvate dehydrogenase (EC 1.2.1.51, 1.2.4.1, 1.8.1.4, 2.3.1.12), encoded by k141_224_53 or k141_404_12 or (k141_224_53 and k141_404_12) or (k141_224_53 and k141_404_13) or (k141_224_53 and k141_404_12 and k141_404_13) or (k141_278_13 and k141_404_12 and k141_404_13) or (k141_404_10 and k141_404_12 and k141_404_13). Rhea 28042, 28043; KEGG R00209; MetaNetX MNXR102425.
- Coenzyme A + 2 Oxidized ferredoxin + Pyruvate => Acetyl-CoA + CO2 + 2 Reduced ferredoxin + H+ in the cytosol. Pyruvate-ferredoxin oxidoreductase (EC 1.2.7.1, 1.2.7.11), encoded by k141_383_59 or (k141_215_59 and k141_215_61 and k141_215_62 and k141_383_59). KEGG R01196; MetaNetX MNXR103066.
- D-Glucose 1-phosphate + H2O => D-Glucose + Phosphate in the cytosol. Glucose-1-phosphatase (EC 3.1.3.10), encoded by k141_78_38. Rhea 19933, 19934; KEGG R00304; MetaNetX MNXR99844.
- D-Glucose (glc__bD_c) <=> D-Glucose (glc__D_c) in the cytosol. Aldose 1-epimerase (glucose), encoded by k141_215_17. MetaNetX MNXR138465.
- Alpha D-glucose <=> D-Glucose in the cytosol. GalMr_2, encoded by k141_286_2.
- ATP + D-Glucose => ADP + D-Glucose 6-phosphate + H+ in the cytosol. Hexokinase (D-glucose:ATP) (EC 2.7.1.1, 2.7.1.2), encoded by k141_102_4 or k141_312_2 or k141_332_107. Rhea 17825, 17826; KEGG R00299; MetaNetX MNXR100612.
- D-Glucose 6-phosphate + H2O => D-Glucose + Phosphate in the cytosol. Glucose-6-phosphate phosphatase (EC 3.1.3.58, 3.1.3.9), encoded by k141_51_13. Rhea 16689, 16690; KEGG R00303; MetaNetX MNXR99912.
- D-Glucose 6-phosphate <=> D-Fructose 6-phosphate in the cytosol. Glucose-6-phosphate isomerase (EC 5.3.1.9), encoded by k141_310_33. MetaNetX MNXR102535.
- D-Fructose 6-phosphate <=> Dihydroxyacetone + Glyceraldehyde 3-phosphate in the cytosol. Fructose 6-phosphate aldolase (EC 4.1.2), encoded by k141_45_8. Rhea 28002, 28003; MetaNetX MNXR99075.
- D-Fructose 1,6-bisphosphate <=> Dihydroxyacetone phosphate + Glyceraldehyde 3-phosphate in the cytosol. Fructose-bisphosphate aldolase (EC 4.1.2.13), encoded by k141_223_6 or k141_37_36. Rhea 14729, 14730; KEGG R01068; MetaNetX MNXR99459.
- Dihydroxyacetone phosphate <=> Glyceraldehyde 3-phosphate in the cytosol. Triose-phosphate isomerase (EC 5.3.1.1), encoded by k141_123_46 or k141_37_57. Rhea 18585, 18586; KEGG R01015; MetaNetX MNXR104918.
- Glyceraldehyde 3-phosphate + Nicotinamide adenine dinucleotide + Phosphate <=> 3-Phospho-D-glyceroyl phosphate + H+ + Nicotinamide adenine dinucleotide - reduced in the cytosol. Glyceraldehyde-3-phosphate dehydrogenase (EC 1.2.1.12, 1.2.1.59), encoded by k141_279_8. Rhea 10300, 10301; KEGG R01061; MetaNetX MNXR100040.
- 3-Phospho-D-glycerate + ATP <=> 3-Phospho-D-glyceroyl phosphate + ADP in the cytosol. Phosphoglycerate kinase (EC 2.7.2.3), encoded by k141_37_57. Rhea 14801, 14802; KEGG R01512; MetaNetX MNXR102538.
- Beta D glucose 6 phosphate <=> D-Fructose 6-phosphate in the cytosol. Glucose 6 phosphate isomerase (EC 5.3.1.9), encoded by k141_310_33. KEGG R03321; MetaNetX MNXR99910.
- ATP + D-Fructose 6-phosphate => ADP + D-Fructose 1,6-bisphosphate + H+ in the cytosol. Phosphofructokinase (EC 2.7.1.11), encoded by k141_223_10 or k141_269_62 or k141_387_17 or k141_404_8 or k141_78_32 or (k141_223_10 and k141_269_62). Rhea 16109, 16110; MetaNetX MNXR102507.
- D-Fructose 1,6-bisphosphate + H2O => D-Fructose 6-phosphate + Phosphate in the cytosol. Fructose-bisphosphatase (EC 3.1.3.11), encoded by k141_31_166 or k141_78_38 or k141_94_34. Rhea 11064, 11065; MetaNetX MNXR99465.
- Alpha-D-glucose 6 phosphate <=> D-Fructose 6-phosphate in the cytosol. Glucose-6-phosphateisomerase,glycosome, encoded by k141_310_33.
- D-Glucose 1-phosphate + H2O => D-Glucose + Phosphate in the periplasm. Glucose-1-phosphatase (EC 3.1.3.10), encoded by k141_270_13. Rhea 19933, 19934; KEGG R00304; MetaNetX MNXR99844.
- Dihydrolipolprotein H2S2X + Nicotinamide adenine dinucleotide => H+ + Lipoylprotein S2X + Nicotinamide adenine dinucleotide - reduced in the cytosol. Glycine-cleavage complex (EC 1.8.1.4), encoded by k141_224_53 or k141_278_13 or (k141_224_53 and k141_404_10) or (k141_224_53 and k141_243_22 and k141_346_61). KEGG R03815; MetaNetX MNXR100069.
- ATP + D-Glucose 1-phosphate + H+ => ADPglucose + Diphosphate in the cytosol. Glucose-1-phosphate adenylyltransferase (EC 2.7.7.27), encoded by k141_254_31 or k141_45_11. Rhea 12120, 12121; KEGG R00948; MetaNetX MNXR100243.
- ATP + Alpha D-glucose => ADP + Alpha-D-glucose 6 phosphate + H+ in the cytosol. Glucokinase/hexokinase (glc-A), encoded by k141_312_2.
- D-Glucose 1-phosphate <=> Alpha-D-glucose 6 phosphate in the cytosol. Phosphoglucomutase (EC 5.4.2.2, 5.4.2.5), encoded by k141_278_8. Rhea 23536, 23537; KEGG R00959; MetaNetX MNXR102528.
- GTP + Oxaloacetate => CO2 + GDP + Phosphoenolpyruvate in the cytosol. Phosphoenolpyruvate carboxykinase (GTP) (EC 4.1.1.32), encoded by k141_91_11. Rhea 10388, 10389; KEGG R00431; MetaNetX MNXR102487.
- D-Glycerate 2-phosphate <=> 3-Phospho-D-glycerate in the cytosol. Phosphoglycerate mutase (EC 5.4.2.1, 5.4.2.11, 5.4.2.12), encoded by k141_165_2 or k141_223_7 or k141_29_8 or k141_45_6. Rhea 15901, 15902; KEGG R01518; MetaNetX MNXR102547.
- Glycogen C6H10O5 => Branching glycogen in the cytosol. 1,4-alpha-glucan branching enzyme (glycogen -> bglycogen) (EC 2.4.1.18), encoded by k141_191_18 or k141_50_53. MetaNetX MNXR100155.
- Branching glycogen => Glycogen C6H10O5 in the cytosol. Glycogen debranching enzyme (bglycogen -> glycogen) (EC 2.4.1.18), encoded by k141_191_18. MetaNetX MNXR100155.

Genes: k141_176_77, k141_182_50, k141_45_8, k141_223_6, k141_37_36, k141_31_166, k141_78_38, k141_94_34, k141_270_13, k141_310_33, k141_51_13, k141_215_17, k141_279_8, k141_224_53, k141_278_13, k141_404_10, k141_243_22, k141_346_61, k141_191_18, k141_50_53, k141_254_31, k141_45_11, k141_312_2, k141_286_2, k141_102_4, k141_332_107, k141_123_30, k141_404_12, k141_404_13, k141_91_11, k141_223_10, k141_269_62, k141_387_17, k141_404_8, k141_78_32, k141_278_8, k141_37_57, k141_165_2, k141_223_7, k141_29_8, k141_45_6, k141_383_59, k141_215_59, k141_215_61, k141_215_62, k141_31_99, k141_78_30, k141_123_46

Subsystem: Glycolysis / Gluconeogenesis